KBase model GCF_000195335.1: Lipopolysaccharide biosynthesis
Organism: Marinithermus hydrothermalis DSM 14884
18 reactions and 4 genes.
The model file names no subsystems; reactions are grouped by the subsystem or pathway that their identifiers have in BiGG, VMH, KEGG or MetaCyc, so a group may be only a fragment of its pathway.

- UDP-N-acetylglucosamine + H+ + HMA -> UDP-3-O-(beta-hydroxymyristoyl)-N-acetylglucosamine + ACP in the cytosol. (R)-3-Hydroxytetradecanoly-[acyl-carrier-protein]:UDP-N-acetyl-glucosamine 3-O-(3-hydroxytetradecanoyl)transferase (EC 2.3.1.129), encoded by MARKY_RS01750.
- H2O + UDP-3-O-(beta-hydroxymyristoyl)-N-acetylglucosamine <-> Acetate + UDP-3-O-(beta-hydroxymyristoyl)-D-glucosamine in the cytosol. UDP-3-O-[(3R)-3-hydroxymyristoyl]-N-acetylglucosamine amidohydrolase (EC 3.5.1.108), encoded by MARKY_RS01735.
- UDP-3-O-(beta-hydroxymyristoyl)-D-glucosamine + HMA -> UDP-2,3-bis(3-hydroxytetradecanoyl)glucosamine + ACP in the cytosol. (3R)-3-hydroxymyristoyl-[acyl-carrier protein]:UDP-3-O-[(3R)-3-hydroxymyristoyl]-alpha-D-glucosamine N-acetyltransferase (EC 2.3.1.191), encoded by MARKY_RS01730.
- H2O + UDP-2,3-bis(3-hydroxytetradecanoyl)glucosamine -> 2 H+ + UMP + Lipid X in the cytosol. UDP-2,3-bis[(3R)-3-hydroxymyristoyl]-alpha-D-glucosamine 2,3-bis[(3R)-3-hydroxymyristoyl]-beta-D-glucosaminyl 1-phosphate phosphohydrolase (EC 3.6.1.54), no gene assigned.
- UDP-2,3-bis(3-hydroxytetradecanoyl)glucosamine + Lipid X -> UDP + Lipid A disaccharide in the cytosol. UDP-2,3-bis(3-hydroxytetradecanoyl)glucosamine:2,3-bis-(3-hydroxytetradecanoyl)-alpha-D-glucosaminyl-1-phosphate 2,3-bis(3-hydroxytetradecanoyl)-glucosaminyltransferase (EC 2.4.1.182), no gene assigned.
- ATP + Lipid A disaccharide -> ADP + H+ + Lipid IV(A) in the cytosol. ATP:2,3,2',3'-tetrakis(3-hydroxytetradecanoyl)-D-glucosaminyl-beta-D-1,6-glucosaminyl-alpha-phosphate 4-O'-phosphotransferase (EC 2.7.1.130), no gene assigned.
- CMP-KDO + Lipid IV(A) -> CMP + H+ + KDO-lipid IV(A) in the cytosol. CMP-3-deoxy-D-manno-oct-2-ulosonate:lipid IVA 3-deoxy-D-manno-oct-2-ulosonate transferase (EC 2.4.99.12), no gene assigned.
- CMP-KDO + KDO-lipid IV(A) -> CMP + H+ + kdo2-lipid iva in the cytosol. CMP-3-deoxy-D-manno-oct-2-ulosonate:(KDO)-lipid IVA 3-deoxy-D-manno-oct-2-ulosonate transferase (EC 2.4.99.13), no gene assigned.
- kdo2-lipid iva + Dodecanoyl-ACP -> Lauroyl-KDO2-lipid IV(A) + ACP in the cytosol. Endotoxin Synthesis (lauroyl transferase) (EC 2.3.1.-, 2.3.1.241), no gene assigned.
- Lauroyl-KDO2-lipid IV(A) + Myristoyl-ACP -> kdo2-lipid a + ACP in the cytosol. Endotoxin Synthesis (myristoyl transferase) (EC 2.3.1.-), no gene assigned.
- H2O + Phosphoenolpyruvate + D-Arabinose5-phosphate -> Phosphate + 3-Deoxy-D-manno-octulosonate8-phosphate in the cytosol. phosphoenolpyruvate:D-arabinose-5-phosphate C-(1-carboxyvinyl)transferase (phosphate-hydrolysing, 2-carboxy-2-oxoethyl-forming) (EC 2.5.1.55, 4.1.2.16), no gene assigned.
- H2O + 3-Deoxy-D-manno-octulosonate8-phosphate -> Phosphate + KDO in the cytosol. 3-Deoxy-D-manno-octulosonate-8-phosphate 8-phosphohydrolase (EC 3.1.3.45), no gene assigned.
- CTP + KDO -> PPi + H+ + CMP-KDO in the cytosol. CTP:3-deoxy-D-manno-octulosonate cytidylyltransferase (EC 2.7.7.38), no gene assigned.
- Sedoheptulose7-phosphate -> D-Glycero-D-manno-heptose7-phosphate in the cytosol. D-glycero-beta-D-manno-heptose-7-phosphate aldose-ketose-isomerase (EC 5.3.1.28), no gene assigned.
- ATP + D-Glycero-D-manno-heptose7-phosphate -> ADP + H+ + D-Glycero-D-manno-heptose1-7-bisphosphate in the cytosol. ATP:D-glycero-beta-D-manno-heptose 7-phosphate 1-phosphotransferase (EC 2.7.1.167), no gene assigned.
- H2O + D-Glycero-D-manno-heptose1-7-bisphosphate -> Phosphate + D-Glycero-D-manno-heptose1-phosphate in the cytosol. D-glycero-beta-D-manno-heptose 1,7-bisphosphate 7-phosphohydrolase (EC 3.1.3.82), encoded by MARKY_RS08325.
- ATP + D-Glycero-D-manno-heptose1-phosphate -> PPi + ADP-D-glycero-D-manno-heptose in the cytosol. ATP:D-glycero-beta-D-manno-heptose 1-phosphate adenylyltransferase (EC 2.7.7.70), no gene assigned.
- ADP-D-glycero-D-manno-heptose -> ADP-L-glycero-D-manno-heptose in the cytosol. ADP-D-glycero-D-manno-heptose 6-epimerase (EC 5.1.3.20), no gene assigned.

Genes: MARKY_RS08325, MARKY_RS01730, MARKY_RS01735, MARKY_RS01750